AGORA2 Salmonella enterica subsp enterica serovar Enteritidis str 8b 1: Glutamate metabolism
Organism: Salmonella enterica subsp enterica serovar Enteritidis str 8b 1
12 reactions and 18 genes.

1. D-Glutamate hydro-lyase (cyclizing) (GLUHL)
   D-Glutamate <-> 5-Oxo-D-proline + Water  (cytosol)
   Genes: SEEE8B1_RS33815

2. glutamate racemase (GLUR), EC 5.1.1.3
   D-Glutamate <-> L-glutamate  (cytosol)
   Genes: 930769.3.3238.peg

3. L-Alanine Transaminase (ALATA_L), EC 2.6.1.2
   2-Oxoglutarate + L-alanine <-> L-glutamate + Pyruvate  (cytosol)
   Genes: 930769.3.1920.peg

4. ATP:L-glutamate 1-phosphotransferase (G1PT)
   ATP + L-glutamate + proton <-> ADP + L-Glutamyl 1-phosphate  (cytosol)
   Genes: WP_000111274.1 or SEEE8B1_RS35670

5. Glutamine Synthetase (GLNS), EC 6.3.1.2
   ATP + L-glutamate + Ammonium -> ADP + L-glutamine + proton + hydrogenphosphate  (cytosol)
   Genes: 930769.3.3378_18.peg

6. glutaminase (GLUN), EC 1.4.1.13, 1.4.7.1, 3.5.1.2, 3.5.1.38, 4.3.3.6, 6.3.4.2, 6.3.5.2, 6.3.5.4, 6.3.5.5
   L-glutamine + Water -> L-glutamate + Ammonium  (cytosol)
   Genes: 930769.3.4132.peg

7. Glutamate Decarboxylase (GLUDC), EC 4.1.1.15
   L-glutamate + proton -> 4-Aminobutanoate + Carbon dioxide  (cytosol)
   Genes: WP_000978691.1 or WP_001278580.1

8. 4-aminobutyrate transaminase (ABTA), EC 2.6.1.19
   4-Aminobutanoate + 2-Oxoglutarate -> L-glutamate + Succinic semialdehyde  (cytosol)
   Genes: SEEE8B1_RS34265

9. L-Glutamate:NADP+ oxidoreductase (transaminating) (GLUOX), EC 1.4.1.13
   2 L-glutamate + Nicotinamide adenine dinucleotide phosphate <-> 2-Oxoglutarate + L-glutamine + proton + Nicotinamide adenine dinucleotide phosphate - reduced  (cytosol)
   Genes: (SEEE8B1_RS33870 or SEEE8B1_RS38035 or SEEE8B1_RS37135) and SEEE8B1_RS37130

10. glutamate synthase (NADH2) (GLUSx), EC 1.4.1.13
   2-Oxoglutarate + L-glutamine + proton + Nicotinamide adenine dinucleotide - reduced -> 2 L-glutamate + Nicotinamide adenine dinucleotide  (cytosol)
   Genes: 930769.3.2714_1.peg or 930769.3.2715_2.peg or 930769.3.2902_2.peg

11. 1-pyrroline-5-carboxylate dehydrogenase (P5CD), EC 1.5.1.12
   1-Pyrroline-5-carboxylate + 2 Water + Nicotinamide adenine dinucleotide -> L-glutamate + proton + Nicotinamide adenine dinucleotide - reduced  (cytosol)
   Genes: SEEE8B1_RS41350

12. 1-pyrroline-5-carboxylate dehydrogenase (PUTA3), EC 1.5.1.12
   L-Glutamate 5-semialdehyde + Water + Nicotinamide adenine dinucleotide -> L-glutamate + 2 proton + Nicotinamide adenine dinucleotide - reduced  (cytosol)
   Genes: SEEE8B1_RS41350

Genes: SEEE8B1_RS34265, 930769.3.1920.peg, WP_000111274.1, SEEE8B1_RS35670, 930769.3.3378_18.peg, WP_000978691.1, WP_001278580.1, SEEE8B1_RS33815, 930769.3.4132.peg, SEEE8B1_RS33870, SEEE8B1_RS38035, SEEE8B1_RS37135, SEEE8B1_RS37130, 930769.3.3238.peg, 930769.3.2714_1.peg, 930769.3.2715_2.peg, 930769.3.2902_2.peg, SEEE8B1_RS41350